A KEGG organism pathway
Organism: Capnocytophaga sp. ARDL2 (Prokaryotes > Bacteria > Bacteroidota > Capnocytophaga)
Derived from the reference map by orthology, which does not show that the pathway is active here.
Only part of this genome's gene assignments is listed here.

[Reactions]
* Acetyl-[acyl-carrier protein] + Malonyl-[acyl-carrier protein] => Acetoacetyl-[acp]. Acetyl-[acyl-carrier protein] + Malonyl-[acyl-carrier protein] <=> Acetoacetyl-[acp] + CO2 + Acyl-carrier protein (R04355, EC 2.3.1.179). Catalysed by 3-oxoacyl-[acyl-carrier-protein] synthase II: fabF (AB4865_04210).
* Butyryl-[acp] + Malonyl-[acyl-carrier protein] => 3-Oxohexanoyl-[acp]. Butyryl-[acp] + Malonyl-[acyl-carrier protein] <=> 3-Oxohexanoyl-[acp] + CO2 + Acyl-carrier protein (R04952, EC 2.3.1.179). Catalysed by 3-oxoacyl-[acyl-carrier-protein] synthase II: fabF.
* Hexanoyl-[acp] + Malonyl-[acyl-carrier protein] => 3-Oxooctanoyl-[acp]. Hexanoyl-[acp] + Malonyl-[acyl-carrier protein] <=> 3-Oxooctanoyl-[acp] + CO2 + Acyl-carrier protein (R04957, EC 2.3.1.179). Catalysed by 3-oxoacyl-[acyl-carrier-protein] synthase II: fabF.
* Octanoyl-[acp] + Malonyl-[acyl-carrier protein] => 3-Oxodecanoyl-[acp]. Octanoyl-[acp] + Malonyl-[acyl-carrier protein] <=> 3-Oxodecanoyl-[acp] + CO2 + Acyl-carrier protein (R04960, EC 2.3.1.179). Catalysed by 3-oxoacyl-[acyl-carrier-protein] synthase II: fabF.
* Decanoyl-[acp] + Malonyl-[acyl-carrier protein] => 3-Oxododecanoyl-[acp]. Decanoyl-[acp] + Malonyl-[acyl-carrier protein] <=> 3-Oxododecanoyl-[acp] + CO2 + Acyl-carrier protein (R04963, EC 2.3.1.179). Catalysed by 3-oxoacyl-[acyl-carrier-protein] synthase II: fabF.
* Dodecanoyl-[acyl-carrier protein] + Malonyl-[acyl-carrier protein] => 3-Oxotetradecanoyl-[acp]. Dodecanoyl-[acyl-carrier protein] + Malonyl-[acyl-carrier protein] <=> 3-Oxotetradecanoyl-[acp] + CO2 + Acyl-carrier protein (R04726, EC 2.3.1.179). Catalysed by 3-oxoacyl-[acyl-carrier-protein] synthase II: fabF.
* Tetradecanoyl-[acp] + Malonyl-[acyl-carrier protein] => 3-Oxohexadecanoyl-[acp]. Tetradecanoyl-[acp] + Malonyl-[acyl-carrier protein] <=> 3-Oxohexadecanoyl-[acp] + CO2 + Acyl-carrier protein (R04968, EC 2.3.1.179). Catalysed by 3-oxoacyl-[acyl-carrier-protein] synthase II: fabF.
* Acetyl-CoA <=> Malonyl-CoA. ATP + Acetyl-CoA + HCO3- <=> ADP + Orthophosphate + Malonyl-CoA (R00742, EC 6.4.1.2). Catalysed by acetyl-CoA carboxylase, biotin carboxylase subunit: accC (AB4865_01470); acetyl-CoA carboxylase carboxyl transferase subunit beta: accD (AB4865_05510); acetyl-CoA carboxylase biotin carboxyl carrier protein: accB (AB4865_01465).
* Acyl-[acyl-carrier protein] + Malonyl-[acyl-carrier protein] => 3-Oxoacyl-[acyl-carrier protein]. Acyl-[acyl-carrier protein] + Malonyl-[acyl-carrier protein] <=> 3-Oxoacyl-[acyl-carrier protein] + CO2 + Acyl-carrier protein (R02768, EC 2.3.1.179). Catalysed by 3-oxoacyl-[acyl-carrier-protein] synthase II: fabF.
* Hexadecanoyl-[acp] + Malonyl-[acyl-carrier protein] => 3-Oxostearoyl-[acp]. Hexadecanoyl-[acp] + Malonyl-[acyl-carrier protein] <=> 3-Oxostearoyl-[acp] + Acyl-carrier protein + CO2 (R07762, EC 2.3.1.179). Catalysed by 3-oxoacyl-[acyl-carrier-protein] synthase II: fabF.
* Octadecanoyl-[acyl-carrier protein] => Oleoyl-[acyl-carrier protein]. Octadecanoyl-[acyl-carrier protein] + 2 Reduced ferredoxin + Oxygen + 2 H+ <=> Oleoyl-[acyl-carrier protein] + 2 Oxidized ferredoxin + 2 H2O (R03370, EC 1.14.19.2). Catalysed by acyl-[acyl-carrier protein] desaturase: AB4865_03275.
* Hexadecanoyl-[acp] => Hexadecenoyl-[acyl-carrier protein]. Hexadecanoyl-[acp] + 2 Reduced ferredoxin + Oxygen + 2 H+ <=> Hexadecenoyl-[acyl-carrier protein] + 2 Oxidized ferredoxin + 2 H2O (R08161, EC 1.14.19.2). Catalysed by acyl-[acyl-carrier protein] desaturase: AB4865_03275.

This pathway is Fatty acid biosynthesis - Capnocytophaga sp. ARDL2.
KEGG pathway capa00061
Class: Metabolism > Lipid metabolism

[Modules complete in this genome]
* Fatty acid biosynthesis, elongation (M00083)
